succinate to cytochrome c oxidase via plastocyanin in an organism or community that the file does not name
Subsystem of VYCS01-draft (chinnyy/Gapseq_sponge_MAGs), a genome-scale metabolic model of an organism or community that the file does not name. It holds 18 reactions and 12 genes.

1. Ferrocytochrome-c:oxygen oxidoreductase, EC 7.1.1.9
   4 H+ + O2 + 4 Cytochrome c2+ → 2 H2O + 4 Cytochrome c3+  (cytosol)
   Genes: contig_1_300929_299439

2. quinone reductase, EC 7.1.1.2, 1.6.5.3
   H+ + NADH + Menaquinone 7 → NAD + mql7  (cytosol)
   Genes: (contig_1_259675_258152 or contig_1_261732_260194 or contig_1_258116_257055 or contig_1_257119_256634) and contig_1_262530_262021 and contig_1_265956_265459 and contig_1_265435_264320 and contig_1_264317_263439 and contig_1_662037_662837

3. NADH:ubiquinone oxidoreductase, EC 7.1.1.2, 1.6.5.3
   H+ + NADH + Q → NAD + QH2  (cytosol)
   Genes: (contig_1_259675_258152 or contig_1_261732_260194 or contig_1_258116_257055 or contig_1_265459_264320 or contig_1_257119_256634) and contig_1_262530_262021 and contig_1_265956_265459 and contig_1_264317_263439 and contig_1_662037_662837

4. NADH dehydrogenase (ubiquinone-8 & 3 protons) (periplasm), EC 7.1.1.2, 1.6.5.3
   5 H+ [cytosol] + NADH [cytosol] + Ubiquinone-8 [cytosol] ⇌ NAD [cytosol] + 4 H+ [extracellular space] + Ubiquinol-8 [cytosol]
   Genes: (contig_1_259675_258152 or contig_1_261732_260194 or contig_1_258116_257055 or contig_1_257119_256634) and contig_1_262530_262021 and contig_1_265956_265459 and contig_1_265435_264320 and contig_1_264317_263439 and contig_1_662037_662837

5. dihydronicotinamide adenine dinucleotide-coenzyme Q reductase, EC 7.1.1.2, 1.6.5.3
   H+ + NADH + Ubiquinone-8 → NAD + Ubiquinol-8  (cytosol)
   Genes: (contig_1_259675_258152 or contig_1_261732_260194 or contig_1_258116_257055 or contig_1_257119_256634) and contig_1_262530_262021 and contig_1_265956_265459 and contig_1_265435_264320 and contig_1_264317_263439 and contig_1_662037_662837

6. Complex I dehydrogenase, EC 7.1.1.2, 1.6.5.3
   H+ + NADH + Ubiquinone-6 → NAD + Ubiquinol-6  (cytosol)
   Genes: (contig_1_259675_258152 or contig_1_261732_260194 or contig_1_258116_257055 or contig_1_257119_256634) and contig_1_262530_262021 and contig_1_265956_265459 and contig_1_265435_264320 and contig_1_264317_263439 and contig_1_662037_662837

7. Plastoquinol:oxidized-plastocyanin oxidoreductase, EC 7.1.1.6, 1.10.9.1
   Plastoquinol-1 + 2 Oxidized plastocyanin → 2 H+ + 2 Reduced plastocyanin + Plastoquinone-1  (cytosol)
   Genes: contig_1_721721_722329

8. Plastoquinol:oxidized-plastocyanin oxidoreductase, EC 7.1.1.6, 1.10.9.1
   2 Oxidized plastocyanin + Plastoquinol-9 → 2 H+ + 2 Reduced plastocyanin + Plastoquinone A  (cytosol)
   Genes: contig_1_721721_722329

9. NADH dehydrogenase (menaquinone-7 & 4 protons), EC 7.1.1.2, 1.6.5.3
   5 H+ [cytosol] + NADH [cytosol] + Menaquinone 7 [cytosol] → NAD [cytosol] + 4 H+ [extracellular space] + mql7 [cytosol]
   Genes: (contig_1_259675_258152 or contig_1_261732_260194 or contig_1_258116_257055 or contig_1_257119_256634) and contig_1_262530_262021 and contig_1_265956_265459 and contig_1_265435_264320 and contig_1_264317_263439 and contig_1_662037_662837

10. NADH dehydrogenase (methylmenaquinone-7 & 4 protons), EC 7.1.1.2, 1.6.5.3
   5 H+ [cytosol] + NADH [cytosol] + methylmenaquinone 7 [cytosol] ⇌ NAD [cytosol] + 4 H+ [extracellular space] + methymenaquinol 7 [cytosol]
   Genes: (contig_1_259675_258152 or contig_1_261732_260194 or contig_1_258116_257055 or contig_1_257119_256634) and contig_1_262530_262021 and contig_1_265956_265459 and contig_1_265435_264320 and contig_1_264317_263439 and contig_1_662037_662837

11. plastoquinol-plastocyanin reductase, EC 7.1.1.6, 1.10.9.1
   2 H+ [cytosol] + 2 Oxidized-Plastocyanins [cytosol] + (all-E)-2,3-dimethyl-5-(3,7,11,15,19,23,27,31,35-nonamethyl-2,6,10,14,18,22,26,30,34-hexatricontanonaenyl)-1,4-benzenediol [cytosol] → 4 H+ [extracellular space] + (all-E)-2,3-dimethyl-5-(3,7,11,15,19,23,27,31,35-nonamethyl-2,6,10,14,18,22,26,30,34-hexatricontanonaenyl)-2,5-cyclohexadiene-1-4-dione [cytosol] + 2 Plastocyanin-Reduced [cytosol]
   Genes: contig_1_721721_722329

12. plastoquinol-plastocyanin reductase, EC 7.1.1.6, 1.10.9.1
   2 Oxidized-Plastocyanins + plastoquinol A → 4 H+ + Plastoquinone A + 2 Plastocyanin-Reduced  (cytosol)
   Genes: contig_1_721721_722329

13. NADH dehydrogenase (menaquinone-8 & 0 protons), EC 7.1.1.2, 1.6.5.3
   H+ + NADH + Menaquinone 8 → NAD + Menaquinol 8  (cytosol)
   Genes: (contig_1_259675_258152 or contig_1_261732_260194 or contig_1_258116_257055 or contig_1_257119_256634) and contig_1_262530_262021 and contig_1_265956_265459 and contig_1_265435_264320 and contig_1_264317_263439 and contig_1_662037_662837

14. NADH dehydrogenase (menaquinone-8 & 3 protons) (periplasm), EC 7.1.1.2, 1.6.5.3
   NAD [cytosol] + 3 H+ [extracellular space] + Menaquinol 8 [cytosol] → 4 H+ [cytosol] + NADH [cytosol] + Menaquinone 8 [cytosol]
   Genes: (contig_1_259675_258152 or contig_1_261732_260194 or contig_1_258116_257055 or contig_1_257119_256634) and contig_1_262530_262021 and contig_1_265956_265459 and contig_1_265435_264320 and contig_1_264317_263439 and contig_1_662037_662837

15. NADH dehydrogenase (menaquinone-8 & 2 protons), EC 7.1.1.2, 1.6.5.3
   3 H+ [cytosol] + NADH [cytosol] + Menaquinone 8 [cytosol] → NAD [cytosol] + 2 H+ [extracellular space] + Menaquinol 8 [cytosol]
   Genes: (contig_1_259675_258152 or contig_1_261732_260194 or contig_1_258116_257055 or contig_1_257119_256634) and contig_1_262530_262021 and contig_1_265956_265459 and contig_1_265435_264320 and contig_1_264317_263439 and contig_1_662037_662837

16. NADH dehydrogenase (demethylmenaquinone-8 & 3 protons) (periplasm), EC 7.1.1.2, 1.6.5.3
   NAD [cytosol] + 3 H+ [extracellular space] + 2-Demethylmenaquinol 8 [cytosol] → 4 H+ [cytosol] + NADH [cytosol] + 2-Demethylmenaquinone 8 [cytosol]
   Genes: (contig_1_259675_258152 or contig_1_261732_260194 or contig_1_258116_257055 or contig_1_257119_256634) and contig_1_262530_262021 and contig_1_265956_265459 and contig_1_265435_264320 and contig_1_264317_263439 and contig_1_662037_662837

17. quinone reductase, EC 7.1.1.2, 1.6.5.3
   H+ + NADH + 2-Demethylmenaquinone 8 → NAD + 2-Demethylmenaquinol 8  (cytosol)
   Genes: (contig_1_259675_258152 or contig_1_261732_260194 or contig_1_258116_257055 or contig_1_257119_256634) and contig_1_262530_262021 and contig_1_265956_265459 and contig_1_265435_264320 and contig_1_264317_263439 and contig_1_662037_662837

18. NADH dehydrogenase (demethylmenaquinone-8 & 2.8 protons), EC 7.1.1.2, 1.6.5.3
   3.8 H+ [cytosol] + NADH [cytosol] + 2-Demethylmenaquinone 8 [cytosol] → NAD [cytosol] + 2.8 H+ [extracellular space] + 2-Demethylmenaquinol 8 [cytosol]
   Genes: (contig_1_259675_258152 or contig_1_261732_260194 or contig_1_258116_257055 or contig_1_257119_256634) and contig_1_262530_262021 and contig_1_265956_265459 and contig_1_265435_264320 and contig_1_264317_263439 and contig_1_662037_662837